Genome-scale model of Yarrowia lipolytica W29 (yhong075-sketch/iyali26_gem): Transport, ER membrane
Organism: Yarrowia lipolytica
55 reactions.

- laurate [cytoplasm] ⇌ laurate [endosomal membrane]. laurate transport, cytoplasm-ER membrane, no gene assigned.
- myristate [cytoplasm] ⇌ myristate [endosomal membrane]. myristate transport, cytoplasm-ER membrane, no gene assigned.
- palmitate [cytoplasm] ⇌ palmitate [endosomal membrane]. palmitate transport, cytoplasm-ER membrane, no gene assigned.
- palmitoleate [cytoplasm] ⇌ palmitoleate [endosomal membrane]. palmitoleate transport, cytoplasm-ER membrane, no gene assigned.
- stearate [cytoplasm] ⇌ stearate [endosomal membrane]. stearate transport, cytoplasm-ER membrane, no gene assigned.
- oleate [cytoplasm] ⇌ oleate [endosomal membrane]. oleate transport, cytoplasm-ER membrane, no gene assigned.
- malonyl-CoA [cytoplasm] ⇌ malonyl-CoA [endosomal membrane]. malonyl-CoA transport, cytoplasm-ER membrane, no gene assigned.
- lauroyl-CoA [cytoplasm] ⇌ lauroyl-CoA [endosomal membrane]. lauroyl-CoA transport, cytoplasm-ER membrane, no gene assigned.
- myristoyl-CoA [cytoplasm] ⇌ myristoyl-CoA [endosomal membrane]. myristoyl-CoA transport, cytoplasm-ER membrane, no gene assigned.
- palmitoyl-CoA [cytoplasm] ⇌ palmitoyl-CoA [endosomal membrane]. palmitoyl-CoA transport, cytoplasm-ER membrane, no gene assigned.
- palmitoleoyl-CoA [cytoplasm] ⇌ palmitoleoyl-CoA [endosomal membrane]. palmitoleoyl-CoA transport, cytoplasm-ER membrane, no gene assigned.
- stearoyl-CoA [cytoplasm] ⇌ stearoyl-CoA [endosomal membrane]. stearoyl-CoA transport, cytoplasm-ER membrane (EC 3.6.3.47), no gene assigned.
- oleoyl-CoA [cytoplasm] ⇌ oleoyl-CoA [endosomal membrane]. oleoyl-CoA transport, cytoplasm-ER membrane, no gene assigned.
- icosanoyl-CoA [cytoplasm] ⇌ icosanoyl-CoA [endosomal membrane]. icosanoyl-CoA transport, cytoplasm-ER membrane, no gene assigned.
- docosanoyl-CoA [cytoplasm] ⇌ docosanoyl-CoA [endosomal membrane]. docosanoyl-CoA transport, cytoplasm-ER membrane, no gene assigned.
- tetracosanoyl-CoA [cytoplasm] ⇌ tetracosanoyl-CoA [endosomal membrane]. tetracosanoyl-CoA transport, cytoplasm-ER membrane, no gene assigned.
- hexacosanoyl-CoA [cytoplasm] ⇌ hexacosanoyl-CoA [endosomal membrane]. hexacosanoyl-CoA transport, cytoplasm-ER membrane, no gene assigned.
- H+_p+1 [cytoplasm] ⇌ H+_p+1 [endosomal membrane]. H+ transport, cytoplasm-ER membrane, no gene assigned.
- H2O [cytoplasm] ⇌ H2O [endosomal membrane]. H2O transport, cytoplasm-ER membrane, no gene assigned.
- carbon dioxide [cytoplasm] ⇌ carbon dioxide [endosomal membrane]. CO2 transport, cytoplasm-ER membrane, no gene assigned.
- coenzyme A [cytoplasm] ⇌ coenzyme A [endosomal membrane]. coenzyme A transport, cytoplasm-ER membrane, no gene assigned.
- NADPH [cytoplasm] ⇌ NADPH [endosomal membrane]. NADPH transport, cytoplasm-ER membrane, no gene assigned.
- NADP(+)_C21H28N7O17P3 [cytoplasm] ⇌ NADP(+)_C21H28N7O17P3 [endosomal membrane]. NADP(+) transport, cytoplasm-ER membrane, no gene assigned.
- oxygen [cytoplasm] ⇌ oxygen [endosomal membrane]. O2 transport, cytoplasm-ER membrane, no gene assigned.
- NADH [cytoplasm] ⇌ NADH [endosomal membrane]. NADH transport, cytoplasm-ER membrane, no gene assigned.
- NAD [cytoplasm] ⇌ NAD [endosomal membrane]. NAD transport, cytoplasm-ER membrane, no gene assigned.
- glycerol 3-phosphate [cytoplasm] ⇌ glycerol 3-phosphate [endosomal membrane]. glycerol 3-phosphate transport, cytoplasm-ER membrane, no gene assigned.
- dihydroxyacetone phosphate [cytoplasm] ⇌ dihydroxyacetone phosphate [endosomal membrane]. dihydroxyacetone phosphate transport, cytoplasm-ER membrane, no gene assigned.
- diphosphate [cytoplasm] ⇌ diphosphate [endosomal membrane]. diphosphate transport, cytoplasm-ER membrane, no gene assigned.
- phosphate [cytoplasm] ⇌ phosphate [endosomal membrane]. phosphate transport, cytoplasm-ER membrane, no gene assigned.
- CTP [cytoplasm] ⇌ CTP [endosomal membrane]. CTP transport, cytoplasm-ER membrane, no gene assigned.
- CDP [cytoplasm] ⇌ CDP [endosomal membrane]. CDP transport, cytoplasm-ER membrane, no gene assigned.
- CMP [cytoplasm] ⇌ CMP [endosomal membrane]. CMP transport, cytoplasm-ER membrane, no gene assigned.
- CDP-ethanolamine [cytoplasm] ⇌ CDP-ethanolamine [endosomal membrane]. CDP-ethanolamine transport, cytoplasm-ER membrane, no gene assigned.
- CDP-choline [cytoplasm] ⇌ CDP-choline [endosomal membrane]. CDP-choline transport, cytoplasm-ER membrane, no gene assigned.
- ATP [cytoplasm] ⇌ ATP [endosomal membrane]. ATP transport, cytoplasm-ER membrane, no gene assigned.
- AMP [cytoplasm] ⇌ AMP [endosomal membrane]. AMP transport, cytoplasm-ER membrane, no gene assigned.
- L-serine [cytoplasm] ⇌ L-serine [endosomal membrane]. L-serine transport, cytoplasm-ER membrane, no gene assigned.
- myo-inositol [cytoplasm] ⇌ myo-inositol [endosomal membrane]. myo-inositol transport, cytoplasm-ER membrane, no gene assigned.
- S-adenosyl-L-methionine [cytoplasm] ⇌ S-adenosyl-L-methionine [endosomal membrane]. S-adenosyl-L-methionine transport, cytoplasm-ER membrane, no gene assigned.
- S-adenosyl-L-homocysteine [cytoplasm] ⇌ S-adenosyl-L-homocysteine [endosomal membrane]. S-adenosyl-L-homocysteine transport, cytoplasm-ER membrane, no gene assigned.
- episterol [cytoplasm] ⇌ episterol [endosomal membrane]. episterol transport, cytoplasm-ER membrane, no gene assigned.
- fecosterol [cytoplasm] ⇌ fecosterol [endosomal membrane]. fecosterol transport, cytoplasm-ER membrane, no gene assigned.
- lanosterol [cytoplasm] ⇌ lanosterol [endosomal membrane]. lanosterol transport, cytoplasm-ER membrane, no gene assigned.
- ergosterol [cytoplasm] ⇌ ergosterol [endosomal membrane]. ergosterol transport, cytoplasm-ER membrane, no gene assigned.
- zymosterol [cytoplasm] ⇌ zymosterol [endosomal membrane]. zymosterol transport, cytoplasm-ER membrane, no gene assigned.
- sn-glycero-3-phosphocholine [endosomal membrane] ⇌ sn-glycero-3-phosphocholine [cytoplasm]. sn-glycero-3-phosphocholine transport, ER membrane-cytoplasm, no gene assigned.
- phosphatidyl-L-serine [endosomal membrane] ⇌ phosphatidyl-L-serine [cytoplasm]. phosphatidyl-L-serine transport, ER membrane-cytoplasm, no gene assigned.
- phosphatidylcholine [endosomal membrane] ⇌ phosphatidylcholine [cytoplasm]. phosphatidylcholine transport, ER membrane-cytoplasm, no gene assigned.
- phosphatidylethanolamine [endosomal membrane] ⇌ phosphatidylethanolamine [cytoplasm]. phosphatidylethanolamine transport, ER membrane-cytoplasm, no gene assigned.
- triglyceride [endosomal membrane] ⇌ triglyceride [cytoplasm]. triglyceride transport, ER membrane-cytoplasm, no gene assigned.
- diglyceride [cytoplasm] ⇌ diglyceride [endosomal membrane]. diglyceride transport, cytoplasm-ER membrane, no gene assigned.
- 1-phosphatidyl-1D-myo-inositol [cytoplasm] ⇌ 1-phosphatidyl-1D-myo-inositol [endosomal membrane]. 1-phosphatidyl-1D-myo-inositol transport, cytoplasm-ER membrane, no gene assigned.
- linoleoyl-CoA [cytoplasm] ⇌ linoleoyl-CoA [endosomal membrane]. linoleoyl-CoA transport, cytoplasm-ER membrane, no gene assigned.
- acylglycerone phosphate [endosomal membrane] ⇌ Glyceron phosphate [cytoplasm]. Glyceron phosphate transport, no gene assigned.